One subsystem of Path2Models BMID000000141623, a genome-scale metabolic model of Halorubrum lacusprofundi (strain ATCC 49239 / DSM 5036 / JCM 8891 / ACAM 34): 18 reactions and 30 genes.
The model assigns no subsystems; reactions are grouped by the KEGG pathway of their KEGG reaction, so a group may be only a fragment of its pathway. Arrows are two-way because the pipeline did not curate directions.

reaction | equation | compartment | EC | gene rule | PMID
D-fructose-1,6-bisphosphate D-glyceraldehyde-3-phosphate-lyase (glycerone-phosphate-forming) | D-fructofuranose 1,6-bisphosphate(4-) <-> D-glyceraldehyde 3-phosphate + glycerone phosphate | intracellular | 4.1.2.13 | HLAC_RS06320 [Hlac_1274] or HLAC_RS12220 [Hlac_2459] or MetaCyc_GIWW_1300_MONOMER or MetaCyc_GIWW_2513_MONOMER | -
D-glyceraldehyde-3-phosphate aldose-ketose-isomerase | glycerone phosphate <-> D-glyceraldehyde 3-phosphate | intracellular | 5.3.1.1 | tpiA [Hlac_0683] or MetaCyc_GIWW_700_MONOMER | -
D-glyceraldehyde-3-phosphate:NAD+ oxidoreductase (phosphorylating) | H(+) + NADH(2-) + 3-phosphonato-D-glyceroyl phosphate(4-) <-> D-glyceraldehyde 3-phosphate + NAD(+) + phosphate | intracellular | 1.2.1.12, 1.2.1.13, 1.2.1.59 | HLAC_RS08315 [Hlac_1672] or gap [Hlac_2371] or MetaCyc_GIWW_2424_MONOMER | -
D-glyceraldehyde-3-phosphate:NADP+ oxidoreductase (phosphorylating) | H(+) + 3-phosphonato-D-glyceroyl phosphate(4-) + NADPH <-> NADP(+) + D-glyceraldehyde 3-phosphate + phosphate | intracellular | 1.2.1.13, 1.2.1.59 | HLAC_RS08315 [Hlac_1672] or gap [Hlac_2371] or MetaCyc_GIWW_1711_MONOMER | -
D-Fructose 6-phosphate:D-glyceraldehyde-3-phosphate glycolaldehyde transferase | D-xylulose 5-phosphate(2-) + D-erythrose 4-phosphate(2-) <-> D-glyceraldehyde 3-phosphate + beta-D-fructofuranose 6-phosphate(2-) | intracellular | 2.2.1.1 | MetaCyc_GIWW_150_MONOMER | -
Sedoheptulose-7-phosphate:D-glyceraldehyde-3-phosphate glycolaldehyde transferase | sedoheptulose 7-phosphate(2-) + D-glyceraldehyde 3-phosphate <-> D-xylulose 5-phosphate(2-) + D-ribose 5-phosphate | intracellular | 2.2.1.1 | MetaCyc_GIWW_150_MONOMER | -
D-ribose-5-phosphate aldose-ketose-isomerase | D-ribulose 5-phosphate(2-) <-> D-ribose 5-phosphate | intracellular | 5.3.1.20, 5.3.1.6 | rpiA [Hlac_2632] or MetaCyc_GIWW_2687_MONOMER | -
D-Fructose-1,6-bisphosphate 1-phosphohydrolase | H2O + D-fructofuranose 1,6-bisphosphate(4-) <-> beta-D-fructofuranose 6-phosphate(2-) + phosphate | intracellular | 3.1.3.11 | HLAC_RS12215 [Hlac_2458] or MetaCyc_GIWW_2512_MONOMER | -
(S)-Malate:NADP+ oxidoreductase(oxaloacetate-decarboxylating) | CO(2) + pyruvate + NADPH <-> NADP(+) + (S)-malate | intracellular | 1.1.1.38, 1.1.1.39, 1.1.1.40, 4.1.1.3 | HLAC_RS07560 [Hlac_1525] or MetaCyc_GIWW_2704_MONOMER or MetaCyc_GIWW_1557_MONOMER | -
(S)-malate:NAD+ oxidoreductase | H(+) + NADH(2-) + oxaloacetate <-> NAD(+) + (S)-malate | intracellular | 1.1.1.299, 1.1.1.37, 1.1.1.38 | mdh [Hlac_2649] or MetaCyc_GIWW_1234_MONOMER or MetaCyc_GIWW_2067_MONOMER | -
(S)-malate:NAD+ oxidoreductase (decarboxylating) | NAD(+) + (S)-malate <-> NADH(2-) + CO(2) + pyruvate | intracellular | 1.1.1.38, 1.1.1.39, 1.1.1.40, 4.1.1.3 | HLAC_RS07560 [Hlac_1525] or MetaCyc_GIWW_2704_MONOMER | -
ATP:oxaloacetate carboxy-lyase (transphosphorylating;phosphoenolpyruvate-forming) | CO(2) + ADP + phosphoenolpyruvate <-> ATP + oxaloacetate | intracellular | 4.1.1.49 | HLAC_RS11115 [Hlac_2236] or ppc [Hlac_2311] or MetaCyc_GIWW_2288_MONOMER | -
L-Aspartate:2-oxoglutarate aminotransferase | oxaloacetate + L-glutamate <-> 2-oxoglutarate + L-aspartate(1-) | intracellular | 2.6.1.1 | HLAC_RS04120 [Hlac_0832] or HLAC_RS06915 [Hlac_1393] or MetaCyc_GIWW_852_MONOMER | -
L-Alanine:2-oxoglutarate aminotransferase | pyruvate + L-glutamate <-> 2-oxoglutarate + L-alanine zwitterion | intracellular | 2.6.1.2 | HLAC_RS08765 [Hlac_1765] or HLAC_RS04120 [Hlac_0832] or HLAC_RS06915 [Hlac_1393] | -
phosphate:oxaloacetate carboxy-lyase (adding phosphate;phosphoenolpyruvate-forming) | H(+) + oxaloacetate + phosphate <-> CO(2) + H2O + phosphoenolpyruvate | intracellular | 4.1.1.31 | ppc [Hlac_2311] or HLAC_RS11115 [Hlac_2236] | -
(S)-malate:NADP+ oxidoreductase | H(+) + oxaloacetate + NADPH <-> NADP(+) + (S)-malate | intracellular | 1.1.1.299, 1.1.1.82 | mdh [Hlac_2649] or MetaCyc_GIWW_2704_MONOMER | -
Sedoheptulose 1,7-bisphosphate D-glyceraldehyde-3-phosphate-lyase | D-erythrose 4-phosphate(2-) + glycerone phosphate <-> sedoheptulose 1,7-bisphosphate(4-) | intracellular | 4.1.2.-, 4.1.2.13 | HLAC_RS06320 [Hlac_1274] or HLAC_RS12220 [Hlac_2459] | -
ATP:3-phospho-D-glycerate 1-phosphotransferase | 3-phosphonato-D-glyceroyl phosphate(4-) + ADP <-> 3-phospho-D-glycerate + ATP | intracellular | 2.7.2.3 | HLAC_RS11790 [Hlac_2372] or MetaCyc_GIWW_2425_MONOMER | -

Subsystem: Carbon fixation in photosynthetic organisms